De Novo Triacylglycerol Biosynthesis TG(i-24:0/a-17:0/i-12:0) (SMP0108111, PW109152)

Organism: Rattus norvegicus
Category: Metabolic

Reactions:
1. NADH + Dihydroxyacetone phosphate + Hydrogen Ion => NAD + Glycerol 3-phosphate; enzyme: Glycerol-3-phosphate dehydrogenase [NAD(+)], cytoplasmic (Gpd1l)
2. Isotetracosanoyl-CoA + Glycerol 3-phosphate => Coenzyme A + LPA(i-24:0/0:0); enzyme: Glycerol-3-phosphate acyltransferase 2, mitochondrial (Gpat2)
3. Transport: LPA(i-24:0/0:0) [Mitochondrial Outer Membrane] => LPA(i-24:0/0:0) [Endoplasmic Reticulum Membrane]
4. Anteisoheptadecanoyl-CoA + LPA(i-24:0/0:0) => Coenzyme A + PA(i-24:0/a-17:0); enzyme: 1-acylglycerol-3-phosphate O-acyltransferase 1
5. Water + PA(i-24:0/a-17:0) => DG(i-24:0/a-17:0/0:0) + Phosphate; enzyme: Lipin 2
6. Isododecanoyl-CoA + DG(i-24:0/a-17:0/0:0) => Coenzyme A + TG(i-24:0/a-17:0/i-12:0); enzyme: Diacylglycerol O-acyltransferase (Dgat1)

Linked pathways:
Glycolysis via Dihydroxyacetone phosphate

Proteins:
Glycerol-3-phosphate dehydrogenase [NAD(+)] (Gpd1l, D3ZAP9); Glycerol-3-phosphate acyltransferase 2, mitochondrial (Gpat2, D3ZI76); 1-acylglycerol-3-phosphate O-acyltransferase 1; Lipin 2; Diacylglycerol O-acyltransferase 1 (Dgat1, Q9ERM3)

Metabolites:
Anteisoheptadecanoyl-CoA; Coenzyme A; DG(i-24:0/a-17:0/0:0); Dihydroxyacetone phosphate; Glycerol 3-phosphate; Hydrogen Ion; Isododecanoyl-CoA; Isotetracosanoyl-CoA; LPA(i-24:0/0:0); NAD; NADH; PA(i-24:0/a-17:0); Phosphate; TG(i-24:0/a-17:0/i-12:0); Water

Description:
A triglyceride (TG, triacylglycerol, TAG, or triacylglyceride) is an ester derived from glycerol and three fatty acids. Triglycerides are the main constituents of body fat in humans and other animals, as well as vegetable fat. They are also present in the blood to enable the bidirectional transference of adipose fat and blood glucose from the liver, and are a major component of human skin oils (Wikipedia). De novo biosynthesis of triglycerides is also known as the phosphatidic acid pathway, and it is mainly associated with the liver and adipose tissue. All membrane-localized enzymes are coloured dark green in the image. First, dihydroxyacetone phosphate (or glycerone phosphate) from glycolysis is used by the cytosolic enzyme glycerol-3-phosphate dehydrogenase [NAD(+)] to synthesize sn-glycerol 3-phosphate. Second, the mitochondrial outer membrane enzyme glycerol-3-phosphate acyltransferase esterifies an acyl-group to the sn-1 position of sn-glycerol 3-phosphate to form 1-acyl-sn-glycerol 3-phosphate (lysophosphatidic acid or LPA). The next three steps are localized to the endoplasmic reticulum membrane. The enzyme 1-acyl-sn-glycerol-3-phosphate acyltransferase converts LPA into phosphatidic acid (1,2-diacyl-sn-glycerol 3-phosphate) by esterifying an acyl-group to the sn-2 position of the glycerol backbone. Next, magnesium-dependent phosphatidate phosphatase catalyzes the conversion of phosphatidic acid into diacylglycerol. Last, the enzyme diacylglycerol O-acyltransferase synthesizes triacylglycerol from diacylglycerol and a fatty acyl-CoA.